Path2Models BMID000000142573: Lysine degradation
Organism: Faecalibacterium prausnitzii L2-6
3 reactions and 3 genes.
The model assigns no subsystems; reactions are grouped by the KEGG pathway of their KEGG reaction, so a group may be only a fragment of its pathway. Arrows are two-way because the pipeline did not curate directions.

1. Acetyl-CoA:acetyl-CoA C-acetyltransferase, EC 2.3.1.16, 2.3.1.9
   CoA + acetoacetyl-CoA(4-) <-> 2 acetyl-CoA(4-)  (intracellular)
   Genes: FP2_20600

2. (S)-3-Hydroxybutanoyl-CoA:NAD+ oxidoreductase, EC 1.1.1.157, 1.1.1.211, 1.1.1.35
   H(+) + NADH(2-) + acetoacetyl-CoA(4-) <-> (S)-3-hydroxybutanoyl-CoA(4-) + NAD(+)  (intracellular)
   Genes: FP2_20580

3. (S)-3-Hydroxybutanoyl-CoA hydro-lyase, EC 4.2.1.-, 4.2.1.116, 4.2.1.17, 4.2.1.55
   H2O + crotonoyl-CoA(4-) <-> (S)-3-hydroxybutanoyl-CoA(4-)  (intracellular)
   Genes: FP2_20590